Naphthalene degradation in Chlorobium chlorochromatii (strain CaD3)
Subsystem of Path2Models BMID000000141417, a genome-scale metabolic model of Chlorobium chlorochromatii (strain CaD3). It holds 2 reactions and 3 genes.
The model assigns no subsystems; reactions are grouped by the KEGG pathway of their KEGG reaction, so a group may be only a fragment of its pathway. Arrows are two-way because the pipeline did not curate directions.

1. 1-hydroxymethylnaphthalene:NAD+ oxidoreductase, EC 1.1.1.1
   H(+) + NADH(2-) + 1-naphthaldehyde <-> (1-naphthyl)methanol + NAD(+)  (intracellular)
   Genes: Cag_0888 or Cag_1128 or Cag_1710

2. (2-naphthyl)methanol:NAD+ oxidoreductase, EC 1.1.1.1, 1.1.1.90
   H(+) + NADH(2-) + 2-naphthaldehyde <-> (2-naphthyl)methanol + NAD(+)  (intracellular)
   Genes: Cag_0888 or Cag_1128 or Cag_1710

Genes: Cag_0888, Cag_1128, Cag_1710